Path2Models BMID000000141749: Benzoate degradation
Organism: Chromohalobacter salexigens (strain DSM 3043 / ATCC BAA-138 / NCIMB 13768)
24 reactions and 26 genes.
The model assigns no subsystems; reactions are grouped by the KEGG pathway of their KEGG reaction, so a group may be only a fragment of its pathway. Arrows are two-way because the pipeline did not curate directions.

- H2O + crotonoyl-CoA(4-) ⇌ (S)-3-hydroxybutanoyl-CoA(4-) in the intracellular. (S)-3-Hydroxybutanoyl-CoA hydro-lyase (EC 4.2.1.-, 4.2.1.116, 4.2.1.17, 4.2.1.55), encoded by fadB.
- H(+) + acetoacetyl-CoA(4-) + NADPH ⇌ (S)-3-hydroxybutanoyl-CoA(4-) + NADP(+) in the intracellular. (S)-3-Hydroxybutanoyl-CoA:NADP+ oxidoreductase (EC 1.1.1.157, 1.1.1.35), encoded by fadB.
- H2O + 3,4-dihydroxybenzoate + NADP(+) ⇌ H(+) + 4-hydroxybenzoate + dioxygen + NADPH in the intracellular. 4-hydroxybenzoate,NADPH:oxygen oxidoreductase (3-hydroxylating) (EC 1.14.13.2, 1.14.13.33), encoded by pobA or MetaCyc_GCJW_616_MONOMER.
- H2O + 4-hydroxybenzoyl-CoA(4-) ⇌ H(+) + CoA + 4-hydroxybenzoate in the intracellular. 4-Hydroxybenzoyl-CoA hydrolase (EC 3.1.2.23), encoded by ybgC or MetaCyc_GCJW_2118_MONOMER.
- diphosphate(3-) + AMP + 4-hydroxybenzoyl-CoA(4-) ⇌ CoA + 4-hydroxybenzoate + ATP in the intracellular. 4-Hydroxybenzoate:CoA ligase (AMP-forming) (EC 6.2.1.27), encoded by ybgC.
- H2O + 3,4-dihydroxybenzoate + NAD(+) ⇌ H(+) + NADH(2-) + 4-hydroxybenzoate + dioxygen in the intracellular. 4-hydroxybenzoate,NADH:oxygen oxidoreductase (3-hydroxylating) (EC 1.14.13.33), encoded by pobA.
- H(+) + NADH(2-) + benzene + dioxygen ⇌ cis-1,2-dihydrobenzene-1,2-diol + NAD(+) in the intracellular. benzene,NADH:oxygene 1,2-oxidoreductase (EC 1.14.12.3), encoded by CSAL_RS00660 or CSAL_RS00690.
- H(+) + NADH(2-) + 2-oxo-2H-pyran-4,6-dicarboxylate ⇌ 4-carboxy-2-hydroxymuconate semialdehyde hemiacetal + NAD(+) in the intracellular. 2-hydroxy-2-hydropyrone-4,6-dicarboxylate:NAD+ 6-oxidoreductase (EC 1.1.1.312, 1.2.1.45), encoded by CSAL_RS01435.
- H(+) + 2-oxo-2H-pyran-4,6-dicarboxylate + NADPH ⇌ 4-carboxy-2-hydroxymuconate semialdehyde hemiacetal + NADP(+) in the intracellular. 4-carboxy-2-hydroxymuconate semialdehyde hemiacetal:NADP+ 2-oxidoreductase (EC 1.1.1.312, 1.2.1.45), encoded by CSAL_RS01435.
- 4-carboxy-2-hydroxymuconate semialdehyde hemiacetal ⇌ 4-Carboxy-2-hydroxymuconate semialdehyde in the intracellular. 2-Hydroxy-2-hydropyrone-4,6-dicarboxylate lyase (decyclizing) (EC 5.5.1.1), encoded by CSAL_RS01435.
- H(+) + 4-Carboxy-2-hydroxymuconate semialdehyde ⇌ 3,4-dihydroxybenzoate + dioxygen in the intracellular. Protocatechuate:oxygen 4,5-oxidoreductase (decyclizing) (EC 1.13.11.8), encoded by CSAL_RS01625 or CSAL_RS01630 or MetaCyc_GCJW_592_MONOMER or MetaCyc_GCJW_593_MONOMER.
- 2 H(+) + 3-carboxy-cis,cis-muconate(3-) ⇌ 3,4-dihydroxybenzoate + dioxygen in the intracellular. Protocatechuate:oxygen 3,4-oxidoreductase (decyclizing) (EC 1.13.11.3), encoded by pcaH or pcaG or MetaCyc_GCJW_580_MONOMER or MetaCyc_GCJW_581_MONOMER.
- H(+) + maleylacetate + NADPH ⇌ NADP(+) + 3-oxoadipate in the intracellular. 3-oxoadipate:NADP+ oxidoreductase (EC 1.3.1.32), no gene assigned.
- H2O + 5-oxo-4,5-dihydro-2-furylacetate ⇌ H(+) + 3-oxoadipate in the intracellular. 4-carboxymethylbut-3-en-4-olide enol-lactonohydrolase (EC 3.1.1.24), encoded by pcaDC.
- H(+) + NADH(2-) + acetyl-CoA(4-) ⇌ CoA + acetaldehyde + NAD(+) in the intracellular. acetaldehyde:NAD+ oxidoreductase (CoA-acetylating) (EC 1.2.1.10), no gene assigned.
- CoA + acetoacetyl-CoA(4-) ⇌ 2 acetyl-CoA(4-) in the intracellular. Acetyl-CoA:acetyl-CoA C-acetyltransferase (EC 2.3.1.16, 2.3.1.9), encoded by pcaF or CSAL_RS15535.
- CoA + 3-oxoadipyl-CoA(5-) ⇌ acetyl-CoA(4-) + succinyl-CoA(5-) in the intracellular. Succinyl-CoA:acetyl-CoA C-acyltransferase (EC 2.3.1.-, 2.3.1.16, 2.3.1.174), encoded by fadA.
- pyruvate + oxaloacetate ⇌ 2-hydroxy-4-oxobutane-1,2,4-tricarboxylate in the intracellular. 4-carboxy-4-hydroxy-2-oxoadipate oxaloacetate-lyase (pyruvate-forming) (EC 4.1.3.17, 4.1.3.-), encoded by CSAL_RS01650.
- (1E)-4-oxobut-1-ene-1,2,4-tricarboxylate + H2O ⇌ 2-hydroxy-4-oxobutane-1,2,4-tricarboxylate in the intracellular. R04399 (EC 4.2.1.-, 4.2.1.83), encoded by galB.
- 2 pyruvate ⇌ 4-hydroxy-4-methyl-2-oxoglutarate(2-) in the intracellular. 4-hydroxy-4-methyl-2-oxoglutarate pyruvate-lyase (pyruvate-forming) (EC 4.1.3.17), encoded by CSAL_RS01650.
- H(+) + 3-carboxy-cis,cis-muconate(3-) ⇌ 2-(carboxylatomethyl)-5-oxo-2,5-dihydro-2-furoate(2-) in the intracellular. 2-Carboxy-2,5-dihydro-5-oxofuran-2-acetate lyase (decyclizing) (EC 5.5.1.2), encoded by CSAL_RS01495 or MetaCyc_GCJW_567_MONOMER.
- H(+) + 2-(carboxylatomethyl)-5-oxo-2,5-dihydro-2-furoate(2-) ⇌ CO(2) + 5-oxo-4,5-dihydro-2-furylacetate in the intracellular. 4-Carboxymuconolactone carboxy-lyase (EC 4.1.1.44), encoded by pcaDC or MetaCyc_GCJW_571_MONOMER.
- (1E)-4-oxobut-1-ene-1,2,4-tricarboxylate ⇌ (1E)-4-oxobut-1-ene-1,2,4-tricarboxylate in the intracellular. R07839 (EC 5.3.3.16), encoded by CSAL_RS01645.
- H(+) + (1E)-4-oxobut-1-ene-1,2,4-tricarboxylate ⇌ 2-oxo-2H-pyran-4,6-dicarboxylate + H2O in the intracellular. 2-pyrone-4,6-dicarboxylate lactonohydrolase (EC 3.1.1.57), no gene assigned.

Genes: fadB, pcaF, CSAL_RS15535, ybgC, MetaCyc_GCJW_2118_MONOMER, CSAL_RS00660, CSAL_RS00690, pobA, MetaCyc_GCJW_616_MONOMER, pcaH, pcaG, MetaCyc_GCJW_580_MONOMER, MetaCyc_GCJW_581_MONOMER, CSAL_RS01625, CSAL_RS01630, MetaCyc_GCJW_592_MONOMER, MetaCyc_GCJW_593_MONOMER, galB, CSAL_RS01645, CSAL_RS01435, CSAL_RS01650, CSAL_RS01495, MetaCyc_GCJW_567_MONOMER, pcaDC, MetaCyc_GCJW_571_MONOMER, fadA